Chloroalkane and chloroalkene degradation in Sphingomonas wittichii (strain RW1 / DSM 6014 / JCM 10273)
Subsystem of Path2Models BMID000000140550, a genome-scale metabolic model of Sphingomonas wittichii (strain RW1 / DSM 6014 / JCM 10273). It holds 9 reactions and 16 genes.
The model assigns no subsystems; reactions are grouped by the KEGG pathway of their KEGG reaction, so a group may be only a fragment of its pathway. Arrows are two-way because the pipeline did not curate directions.

- H2O + trans-3-Chloroallyl aldehyde <-> 2 H(+) + 3-chloroacrylate in the intracellular. R05237 (EC 1.2.1.3), encoded by Swit_0703 or Swit_1618 or Swit_1723 or Swit_3017.
- H2O + cis-3-Chloroallyl aldehyde <-> 2 H(+) + cis-3-Chloroacrylic acid in the intracellular. R05238 (EC 1.2.1.3), encoded by Swit_0703 or Swit_1618 or Swit_1723 or Swit_3017.
- H(+) + NADH(2-) + trans-3-Chloroallyl aldehyde <-> 3-chloroprop-2-en-1-ol + NAD(+) in the intracellular. trans-3-Chloro-2-propene-1-ol:NAD+ oxidoreductase (EC 1.1.1.1), encoded by Swit_1179 or Swit_1980 or Swit_2089 or Swit_3018.
- H(+) + NADH(2-) + cis-3-Chloroallyl aldehyde <-> cis-3-chloroprop-2-en-1-ol + NAD(+) in the intracellular. cis-3-chloro-2-propene-1-ol:NAD+ oxidoreductase (EC 1.1.1.1), encoded by Swit_1179 or Swit_1980 or Swit_2089 or Swit_3018.
- 2 H(+) + NADH(2-) + chloroacetate <-> chloroacetaldehyde + H2O + NAD(+) in the intracellular. Chloroacetaldehyde:NAD+ oxidoreductase (EC 1.2.1.-, 1.2.1.3), encoded by Swit_0703 or Swit_1618 or Swit_1723 or Swit_3017.
- 2 H(+) + chloroacetaldehyde + 2 ferrocytochrome c <-> 2 ferricytochrome c + 2-chloroethanol in the intracellular. 2-chloroethanol:cytochrome c oxidoreductase (EC 1.1.2.8), encoded by Swit_0693 or Swit_0721 or Swit_5136.
- 2 H(+) + 2 a reduced cytochrome cL + chloroacetaldehyde <-> 2-chloroethanol + 2 Cytochrome cL in the intracellular. 2-chloroethanol:cytochrome c oxidoreductase (EC 1.1.2.7), encoded by Swit_0693 or Swit_0721 or Swit_5136.
- 4 H(+) + 3 Cl(-) + glyoxylate + NAD(+) <-> H(+) + NADH(2-) + trichloroethene + H2O + dioxygen in the intracellular. toluene dioxygenase (EC 1.14.12.11), encoded by Swit_0893 or Swit_0898 or Swit_0969 or Swit_2055 or Swit_2251.
- 5 H(+) + 2 formate + 3 Cl(-) + NAD(+) <-> H(+) + NADH(2-) + trichloroethene + 2 H2O + dioxygen in the intracellular. toluene dioxygenase (EC 1.14.12.11), encoded by Swit_0893 or Swit_0898 or Swit_0969 or Swit_2055 or Swit_2251.

Genes: Swit_1179, Swit_1980, Swit_2089, Swit_3018, Swit_0703, Swit_1618, Swit_1723, Swit_3017, Swit_0693, Swit_0721, Swit_5136, Swit_0893, Swit_0898, Swit_0969, Swit_2055, Swit_2251